Metabolic pathways - Thiothrix unzii (part 6 of 7)
KEGG pathway tun01100
Organism: Thiothrix unzii (Prokaryotes > Bacteria > other Gammaproteobacteria > Thiothrix)
Projected from a reference pathway through KEGG orthologs, so not all of it need apply to this organism.
Only part of this genome's gene assignments is listed here.

[Further reactions]
Ubiquinone + NADH + H+ => Ubiquinol + NAD+. Ubiquinone + NADH + H+ + 4 H+ <=> Ubiquinol + NAD+ + 4 H+ (R11945, EC 7.1.1.2). Catalysed by NADH-quinone oxidoreductase subunit A: ndhC (J9260_03705); NADH-quinone oxidoreductase subunit B: J9260_03710, J9260_08820; NADH-quinone oxidoreductase subunit C: J9260_03715, J9260_08825; NADH-quinone oxidoreductase subunit D: J9260_03720, J9260_08830; NADH-quinone oxidoreductase subunit E: nuoE (J9260_03725); NADH-quinone oxidoreductase subunit F: nuoF (J9260_03730); NADH-quinone oxidoreductase subunit G: J9260_03735; NADH-quinone oxidoreductase subunit H: nuoH (J9260_03740), J9260_08815; NADH-quinone oxidoreductase subunit I: nuoI (J9260_03745); NADH-quinone oxidoreductase subunit J: J9260_03750; NADH-quinone oxidoreductase subunit K: nuoK (J9260_03755); NADH-quinone oxidoreductase subunit L: nuoL (J9260_03760); NADH-quinone oxidoreductase subunit M: J9260_03765, J9260_15200, J9260_15205, J9260_15230; NADH-quinone oxidoreductase subunit N: nuoN (J9260_03770).
D-Ribose 5-phosphate <=> 5-Phospho-alpha-D-ribose 1-diphosphate. ATP + D-Ribose 5-phosphate <=> AMP + 5-Phospho-alpha-D-ribose 1-diphosphate (R01049, EC 2.7.6.1). Catalysed by ribose-phosphate pyrophosphokinase: J9260_10445.
Thiosulfate <=> Sulfate. Thiosulfate + 5 H2O + 8 Ferricytochrome c <=> 2 Sulfate + 8 Ferrocytochrome c + 10 H+ (R10151). Catalysed by L-cysteine S-thiosulfotransferase: soxA (J9260_11730), soxA (J9260_17005); L-cysteine S-thiosulfotransferase: soxX (J9260_11735), soxX (J9260_17020); S-sulfosulfanyl-L-cysteine sulfohydrolase: soxB (J9260_16955); sulfur-oxidizing protein SoxY: soxY (J9260_17000), soxY (J9260_17015); sulfur-oxidizing protein SoxZ: soxZ (J9260_16995), soxZ (J9260_17010).
Hydrogen sulfide <=> Sulfur. Hydrogen sulfide + 2 Ferricytochrome c <=> Sulfur + 2 Ferrocytochrome c + 2 H+ (R09499, EC 1.8.2.3). Catalysed by sulfide dehydrogenase [flavocytochrome c] flavoprotein chain: J9260_03405, J9260_03440, J9260_09910, J9260_09975, J9260_10570.
2-Oxoadipate <=> Glutaryl-CoA. 2-Oxoadipate + CoA + NAD+ <=> Glutaryl-CoA + CO2 + NADH + H+ (R01933, EC 1.2.1.-). Catalysed by dihydrolipoyl dehydrogenase: lpdA; 2-oxoglutarate dehydrogenase E2 component (dihydrolipoamide succinyltransferase): odhB.
Malonyl-[acyl-carrier protein] + Hexadecanoyl-[acp] <=> 3-Oxostearoyl-[acp]. Hexadecanoyl-[acp] + Malonyl-[acyl-carrier protein] <=> 3-Oxostearoyl-[acp] + Acyl-carrier protein + CO2 (R07762, EC 2.3.1.179). Catalysed by 3-oxoacyl-[acyl-carrier-protein] synthase II: fabF.
3-Oxostearoyl-[acp] <=> (3R)-3-Hydroxyoctadecanoyl-[acyl-carrier protein]. 3-Oxostearoyl-[acp] + NADPH + H+ <=> (3R)-3-Hydroxyoctadecanoyl-[acyl-carrier protein] + NADP+ (R07763, EC 1.1.1.100). Catalysed by 3-oxoacyl-[acyl-carrier protein] reductase: fabG.
(3R)-3-Hydroxyoctadecanoyl-[acyl-carrier protein] <=> (2E)-Octadecenoyl-[acp]. (3R)-3-Hydroxyoctadecanoyl-[acyl-carrier protein] <=> (2E)-Octadecenoyl-[acp] + H2O (R07764, EC 2.3.1.-, 4.2.1.-). Catalysed by 3-hydroxyacyl-[acyl-carrier-protein] dehydratase: fabZ.
(2E)-Octadecenoyl-[acp] <=> Octadecanoyl-[acyl-carrier protein]. (2E)-Octadecenoyl-[acp] + NADH + H+ <=> Octadecanoyl-[acyl-carrier protein] + NAD+ (R07765, EC 1.3.1.9). Catalysed by enoyl-[acyl-carrier protein] reductase I: J9260_02980.
Retinol <=> Retinal. Retinol + NAD+ <=> Retinal + NADH + H+ (R02124, EC 1.1.1.1). Catalysed by S-(hydroxymethyl)glutathione dehydrogenase / alcohol dehydrogenase: J9260_16640.
CoA <=> Acyl-carrier protein. CoA + Apo-[acyl-carrier protein] <=> Adenosine 3',5'-bisphosphate + Acyl-carrier protein (R01625, EC 2.7.8.7). Catalysed by holo-[acyl-carrier protein] synthase: J9260_07750.
Pantetheine 4'-phosphate <=> Dephospho-CoA. Dephospho-CoA + H2O <=> Pantetheine 4'-phosphate + AMP (R03036, EC 3.6.1.9). Catalysed by nucleoside triphosphate diphosphatase: mazG (J9260_14675).
(S)-3-Hydroxybutanoyl-CoA <=> (R)-3-Hydroxybutanoyl-CoA (R03276, EC 5.1.2.3). Catalysed by 3-hydroxyacyl-CoA dehydrogenase / enoyl-CoA hydratase / 3-hydroxybutyryl-CoA epimerase: J9260_03270.
(R)-3-Hydroxybutanoyl-CoA <=> Poly-beta-hydroxybutyrate. n (R)-3-Hydroxybutanoyl-CoA <=> Poly-beta-hydroxybutyrate + n CoA (R04254, EC 2.3.1.304). Catalysed by poly[(R)-3-hydroxyalkanoate] polymerase subunit PhaC: phaC (J9260_10805), J9260_11000, phaC (J9260_13170); poly[(R)-3-hydroxyalkanoate] polymerase subunit PhaE: phaE (J9260_11005).
Episterol <=> 5,7,24(28)-Ergostatrienol. Episterol + 2 Ferrocytochrome b5 + Oxygen + 2 H+ <=> 5,7,24(28)-Ergostatrienol + 2 Ferricytochrome b5 + 2 H2O (R07505). Catalysed by Delta7-sterol 5-desaturase: J9260_16825.
Propanoyl-CoA <=> Propanoyl phosphate. Propanoyl-CoA + Orthophosphate <=> Propanoyl phosphate + CoA (R00921, EC 2.3.1.8). Catalysed by phosphate acetyltransferase: pta.
L-Glutamate <=> L-Glutamine. L-Glutamine + H2O <=> L-Glutamate + Ammonia (R00256, EC 6.3.5.5). Catalysed by carbamoyl-phosphate synthase large subunit: carB; carbamoyl-phosphate synthase small subunit: carA.
L-Glutamate <=> D-Glutamate (R00260, EC 5.1.1.3). Catalysed by glutamate racemase: murI (J9260_17740).
2-Oxoglutarate <=> L-Glutamate. 2 L-Glutamate + NADP+ <=> L-Glutamine + 2-Oxoglutarate + NADPH + H+ (R00114, EC 1.4.1.13). Catalysed by glutamate synthase (NADPH) large chain: gltB; glutamate synthase (NADPH) small chain: J9260_06725, J9260_08835.
(4R)-4-Hydroxy-2-oxoglutarate <=> L-erythro-4-Hydroxyglutamate. L-erythro-4-Hydroxyglutamate + 2-Oxoglutarate <=> (4R)-4-Hydroxy-2-oxoglutarate + L-Glutamate (R05052, EC 2.6.1.1). Catalysed by aspartate aminotransferase: J9260_11825.
Glyoxylate <=> Glycolate. Glycolate + Acceptor <=> Glyoxylate + Reduced acceptor (R00476, EC 1.1.99.14). Catalysed by glycolate dehydrogenase FAD-linked subunit: J9260_07200; glycolate dehydrogenase FAD-binding subunit: glcE; glycolate dehydrogenase iron-sulfur subunit: glcF.
L-Serine + Glyoxylate <=> Glycine + Hydroxypyruvate. L-Serine + Pyruvate <=> Hydroxypyruvate + L-Alanine (R00585, EC 2.6.1.51). Catalysed by alanine-glyoxylate transaminase / serine-glyoxylate transaminase / serine-pyruvate transaminase: J9260_01990, J9260_04670.
Ammonia <=> Hydroxylamine. Ammonia + NAD+ + H2O <=> Hydroxylamine + NADH + H+ (R00143, EC 1.7.99.1). Catalysed by nitrite reductase (NO-forming) / hydroxylamine reductase: J9260_06520.
Acetate <=> Acetyl adenylate. ATP + Acetate <=> Diphosphate + Acetyl adenylate (R00316, EC 6.2.1.1). Catalysed by acetyl-CoA synthetase: acs.
Acetyl adenylate <=> Acetyl-CoA. Acetyl adenylate + CoA <=> AMP + Acetyl-CoA (R00236, EC 6.2.1.1). Catalysed by acetyl-CoA synthetase: acs.
Acetaldehyde <=> Acetate. Acetaldehyde + NADP+ + H2O <=> Acetate + NADPH + H+ (R00711, EC 1.2.1.-). Catalysed by aldehyde dehydrogenase: J9260_15115.
Pyruvate <=> (R)-Lactate. (R)-Lactate + NAD+ <=> Pyruvate + NADH + H+ (R00704, EC 1.1.1.28). Catalysed by D-lactate dehydrogenase (quinone): dld (J9260_00580).
L-Cysteate <=> 3-Sulfopyruvate. L-Cysteate + 2-Oxoglutarate <=> 3-Sulfopyruvate + L-Glutamate (R02433, EC 2.6.1.1). Catalysed by aspartate aminotransferase: J9260_11825.
D-Alanine <=> D-Alanyl-D-alanine. ATP + 2 D-Alanine <=> ADP + Orthophosphate + D-Alanyl-D-alanine (R01150, EC 6.3.2.4). Catalysed by D-alanine-D-alanine ligase: J9260_02475.
3-Sulfinylpyruvate <=> 3-Sulfino-L-alanine. 3-Sulfino-L-alanine + 2-Oxoglutarate <=> 3-Sulfinylpyruvate + L-Glutamate (R02619, EC 2.6.1.1). Catalysed by aspartate aminotransferase: J9260_11825.
L-Cysteine + [Enzyme]-cysteine <=> [Enzyme]-S-sulfanylcysteine. [Enzyme]-cysteine + L-Cysteine <=> [Enzyme]-S-sulfanylcysteine + L-Alanine (R07460, EC 2.8.1.7). Catalysed by cysteine desulfurase: nifS (J9260_05660), J9260_12285.
Pyruvate <=> (R)-Lactate. (R)-Lactate + Quinone <=> Pyruvate + Hydroquinone (R11591, EC 1.1.5.12). Catalysed by D-lactate dehydrogenase (quinone): dld.
Mercaptopyruvate <=> L-Cysteine. L-Cysteine + 2-Oxoglutarate <=> Mercaptopyruvate + Glutamate (R00896, EC 2.6.1.1). Catalysed by aspartate aminotransferase: J9260_11825.
Oxaloacetate <=> Phosphoenolpyruvate. Diphosphate + Oxaloacetate <=> Orthophosphate + Phosphoenolpyruvate + CO2 (R00346, EC 4.1.1.38). Catalysed by phosphoenolpyruvate carboxykinase (diphosphate): J9260_09965.
Phosphoenolpyruvate <=> Pyruvate. Nucleoside triphosphate + Pyruvate <=> NDP + Phosphoenolpyruvate (R02320, EC 2.7.1.40). Catalysed by pyruvate kinase: J9260_04050, pyk.
Oxaloacetate <=> L-Aspartate. L-Aspartate + H2O + Oxygen <=> Oxaloacetate + Ammonia + Hydrogen peroxide (R00357, EC 1.4.3.16). Catalysed by L-aspartate oxidase: nadB.
2-Oxoglutarate <=> Succinyl-CoA. 2-Oxoglutarate + CoA + NAD+ <=> Succinyl-CoA + CO2 + NADH + H+ (R08549, EC 1.2.1.105). Catalysed by 2-oxoglutarate dehydrogenase E1 component: J9260_03860, J9260_07140; dihydrolipoyl dehydrogenase: lpdA; 2-oxoglutarate dehydrogenase E2 component (dihydrolipoamide succinyltransferase): odhB.
5'-Methylthioadenosine <=> 5'-S-Methyl-5'-thioinosine. 5'-Methylthioadenosine + H2O <=> 5'-S-Methyl-5'-thioinosine + Ammonia (R09660, EC 3.5.4.31). Catalysed by 5-methylthioadenosine/S-adenosylhomocysteine deaminase: J9260_08465.
5'-S-Methyl-5'-thioinosine <=> S-Methyl-5-thio-D-ribose 1-phosphate. 5'-S-Methyl-5'-thioinosine + Orthophosphate <=> Hypoxanthine + S-Methyl-5-thio-D-ribose 1-phosphate (R09668, EC 2.4.2.44). Catalysed by 5'-methylthioinosine phosphorylase: J9260_09655.
2-Methylprop-2-enoyl-CoA <=> (S)-3-Hydroxyisobutyryl-CoA. 2-Methylprop-2-enoyl-CoA + H2O <=> (S)-3-Hydroxyisobutyryl-CoA (R04224, EC 4.2.1.17). Catalysed by 3-hydroxyacyl-CoA dehydrogenase / enoyl-CoA hydratase / 3-hydroxybutyryl-CoA epimerase: J9260_03270.
Itaconate <=> Itaconyl-CoA. ATP + Itaconate + CoA <=> ADP + Orthophosphate + Itaconyl-CoA (R02404, EC 6.2.1.5). Catalysed by succinyl-CoA synthetase alpha subunit: sucD; succinyl-CoA synthetase beta subunit: sucC.
D-Fructose 6-phosphate <=> D-Fructose 1,6-bisphosphate. Diphosphate + D-Fructose 6-phosphate <=> Orthophosphate + D-Fructose 1,6-bisphosphate (R00764, EC 2.7.1.90). Catalysed by ATP-dependent phosphofructokinase / diphosphate-dependent phosphofructokinase: J9260_16745.
GTP <=> GMP. GTP + H2O <=> GMP + Diphosphate (R00426, EC 3.6.1.9). Catalysed by nucleoside triphosphate diphosphatase: mazG.
GTP <=> Guanosine 3'-diphosphate 5'-triphosphate. ATP + GTP <=> AMP + Guanosine 3'-diphosphate 5'-triphosphate (R00429, EC 2.7.6.5). Catalysed by GTP pyrophosphokinase: J9260_14455; GTP diphosphokinase / guanosine-3',5'-bis(diphosphate) 3'-diphosphatase: J9260_17165.
Guanosine 3'-diphosphate 5'-triphosphate <=> Guanosine 3',5'-bis(diphosphate). Guanosine 3'-diphosphate 5'-triphosphate + H2O <=> Guanosine 3',5'-bis(diphosphate) + Orthophosphate (R03409, EC 3.6.1.11, 3.6.1.40). Catalysed by exopolyphosphatase / guanosine-5'-triphosphate,3'-diphosphate pyrophosphatase: ppx (J9260_17175).
Guanosine 3',5'-bis(diphosphate) <=> GDP. Guanosine 3',5'-bis(diphosphate) + H2O <=> GDP + Diphosphate (R00336, EC 3.1.7.2). Catalysed by GTP diphosphokinase / guanosine-3',5'-bis(diphosphate) 3'-diphosphatase: J9260_17165.
GDP <=> GTP. GTP + Pyruvate <=> GDP + Phosphoenolpyruvate (R00430, EC 2.7.1.40). Catalysed by pyruvate kinase: J9260_04050, pyk.
GTP <=> 3',5'-Cyclic GMP. GTP <=> 3',5'-Cyclic GMP + Diphosphate (R00434, EC 4.6.1.1). Catalysed by adenylate cyclase: J9260_08225, J9260_13900, J9260_16175.
Guanine <=> GMP. GMP + Diphosphate <=> Guanine + 5-Phospho-alpha-D-ribose 1-diphosphate (R01229, EC 2.4.2.8). Catalysed by hypoxanthine phosphoribosyltransferase: J9260_09660.
Xanthine <=> Xanthosine 5'-phosphate. Xanthosine 5'-phosphate + Diphosphate <=> Xanthine + 5-Phospho-alpha-D-ribose 1-diphosphate (R02142, EC 2.4.2.8). Catalysed by hypoxanthine phosphoribosyltransferase: J9260_09660.
Xanthosine 5'-phosphate <=> Xanthosine. Xanthosine 5'-phosphate + H2O <=> Xanthosine + Orthophosphate (R02719, EC 3.1.3.5). Catalysed by 5'-nucleotidase: J9260_13500; 5'/3'-nucleotidase: surE.
Xanthosine <=> Xanthine. Xanthosine + Orthophosphate <=> Xanthine + alpha-D-Ribose 1-phosphate (R02297, EC 2.4.2.1). Catalysed by purine/pyrimidine-nucleoside phosphorylase: J9260_08360.
dGTP <=> dGMP. dGTP + H2O <=> dGMP + Diphosphate (R01855, EC 3.6.1.-). Catalysed by XTP/dITP diphosphohydrolase: rdgB (J9260_00630).
dGTP <=> Deoxyguanosine. dGTP + H2O <=> Deoxyguanosine + Triphosphate (R01856, EC 3.1.5.1). Catalysed by dGTPase: J9260_12700.
Deoxyguanosine <=> dGMP. dGMP + H2O <=> Deoxyguanosine + Orthophosphate (R01968, EC 3.1.3.5). Catalysed by 5'-nucleotidase: J9260_13500; 5'/3'-nucleotidase: surE.
GTP <=> dGTP. GTP + Formate <=> dGTP + CO2 + H2O (R11633, EC 1.1.98.6). Catalysed by ribonucleoside-triphosphate reductase (formate): J9260_06335.
Dihydrofolate <=> Folate. Dihydrofolate + NAD+ <=> Folate + NADH + H+ (R02235, EC 1.5.1.3). Catalysed by dihydrofolate reductase: folA.
Folate <=> Tetrahydrofolate. Tetrahydrofolate + 2 NAD+ <=> Folate + 2 NADH + 2 H+ (R00937, EC 1.5.1.3). Catalysed by dihydrofolate reductase: folA.
Tetrahydrofolate <=> 10-Formyltetrahydrofolate. 10-Formyltetrahydrofolate + H2O <=> Formate + Tetrahydrofolate (R00944, EC 3.5.1.10). Catalysed by formyltetrahydrofolate deformylase: purU (J9260_14325).
Folinic acid <=> 5,10-Methenyltetrahydrofolate. ATP + Folinic acid + H+ <=> ADP + Orthophosphate + 5,10-Methenyltetrahydrofolate (R02301, EC 6.3.3.2). Catalysed by 5-formyltetrahydrofolate cyclo-ligase: J9260_12075.
Tetrahydrofolate <=> 10-Formyltetrahydrofolate. L-Methionyl-tRNA + 10-Formyltetrahydrofolate <=> Tetrahydrofolate + N-Formylmethionyl-tRNA (R03940, EC 2.1.2.9). Catalysed by methionyl-tRNA formyltransferase: fmt (J9260_17035).
Tetrahydrofolate <=> 5,10-Methenyltetrahydrofolate. 5'-Phosphoribosylglycinamide + 5,10-Methenyltetrahydrofolate + H2O <=> 5'-Phosphoribosyl-N-formylglycinamide + Tetrahydrofolate (R04326, EC 2.1.2.2). Catalysed by phosphoribosylglycinamide formyltransferase 1: purN.
Folate <=> Tetrahydrofolate. Tetrahydrofolate + 2 NADP+ <=> Folate + 2 NADPH + 2 H+ (R00940, EC 1.5.1.3). Catalysed by dihydrofolate reductase: folA.
Dihydrofolate <=> Folate. Dihydrofolate + NADP+ <=> Folate + NADPH + H+ (R02236, EC 1.5.1.3). Catalysed by dihydrofolate reductase: folA.
Hydrogen sulfide <=> Thiosulfate. Thiosulfate + Menaquinol <=> Sulfite + Hydrogen sulfide + Menaquinone (R10149, EC 1.8.5.5). Catalysed by thiosulfate reductase / polysulfide reductase chain A: J9260_10030.
P1,P4-Bis(5'-adenosyl)tetraphosphate <=> ADP. P1,P4-Bis(5'-adenosyl)tetraphosphate + H2O <=> 2 ADP (R00125, EC 3.6.1.41). Catalysed by bis(5'-nucleosyl)-tetraphosphatase (symmetrical): J9260_14970.
Adenosine <=> Adenine. Adenosine + Orthophosphate <=> Adenine + alpha-D-Ribose 1-phosphate (R01561, EC 2.4.2.1). Catalysed by purine-nucleoside/S-methyl-5'-thioadenosine phosphorylase / adenosine deaminase: pgeF; purine/pyrimidine-nucleoside phosphorylase: J9260_08360.
ATP <=> AMP. ATP + H2O <=> AMP + Diphosphate (R00087, EC 3.6.1.9). Catalysed by nucleoside triphosphate diphosphatase: mazG.
ATP <=> 3',5'-Cyclic AMP. ATP <=> 3',5'-Cyclic AMP + Diphosphate (R00089, EC 4.6.1.1). Catalysed by adenylate cyclase: J9260_08225, J9260_13900, J9260_16175.
3',5'-Cyclic AMP <=> AMP. 3',5'-Cyclic AMP + H2O <=> AMP (R00191, EC 3.1.4.53). Catalysed by 3',5'-cyclic-AMP phosphodiesterase: J9260_17370.
dATP <=> dADP. dATP + Pyruvate <=> dADP + Phosphoenolpyruvate (R01138, EC 2.7.1.40). Catalysed by pyruvate kinase: J9260_04050, pyk.
dADP <=> dAMP. ATP + dAMP <=> ADP + dADP (R01547, EC 2.7.4.3). Catalysed by adenylate kinase: adk.
dAMP <=> Deoxyadenosine. dAMP + H2O <=> Deoxyadenosine + Orthophosphate (R02088, EC 3.1.3.5). Catalysed by 5'-nucleotidase: J9260_13500; 5'/3'-nucleotidase: surE.
ATP <=> dATP. ATP + Formate <=> dATP + CO2 + H2O (R11634, EC 1.1.98.6). Catalysed by ribonucleoside-triphosphate reductase (formate): J9260_06335.
Sulfite <=> Sulfate. Sulfite + Quinone + H2O <=> Sulfate + Hydroquinone (R11487, EC 1.8.5.6). Catalysed by sulfite dehydrogenase (quinone) subunit SoeA: J9260_15965.
L-Methionine <=> Methanethiol. L-Methionine + H2O <=> Methanethiol + Ammonia + 2-Oxobutanoate (R00654, EC 4.4.1.11). Catalysed by methionine-gamma-lyase: J9260_01075.
Cob(I)yrinate a,c diamide <=> Adenosyl cobyrinate a,c diamide. Cob(I)yrinate a,c diamide + ATP <=> Adenosyl cobyrinate a,c diamide + Triphosphate (R05220, EC 2.5.1.17). Catalysed by cob(I)alamin adenosyltransferase: cobO.
IMP <=> Hypoxanthine. IMP + Diphosphate <=> Hypoxanthine + 5-Phospho-alpha-D-ribose 1-diphosphate (R01132, EC 2.4.2.8). Catalysed by hypoxanthine phosphoribosyltransferase: J9260_09660.
Dimethylallyl diphosphate <=> tRNA containing 6-isopentenyladenosine. Dimethylallyl diphosphate + tRNA adenine <=> Diphosphate + tRNA containing 6-isopentenyladenosine (R01122, EC 2.5.1.75). Catalysed by tRNA dimethylallyltransferase: miaA (J9260_01675).
D-Fructose <=> D-Fructose 6-phosphate. ATP + D-Fructose <=> ADP + D-Fructose 6-phosphate (R00760, EC 2.7.1.4). Catalysed by fructokinase: J9260_00300.
D-Fructose <=> D-Fructose 1-phosphate. ATP + D-Fructose <=> ADP + D-Fructose 1-phosphate (R00866, EC 2.7.1.3). Catalysed by ketohexokinase: J9260_07775.
D-Fructose 1-phosphate <=> Glycerone phosphate. D-Fructose 1-phosphate <=> Glycerone phosphate + D-Glyceraldehyde (R02568, EC 4.1.2.13). Catalysed by fructose-bisphosphate aldolase, class II: fba.
beta-D-Glucose <=> beta-D-Glucose 6-phosphate. ATP + beta-D-Glucose <=> ADP + beta-D-Glucose 6-phosphate (R01600, EC 2.7.1.2). Catalysed by glucokinase: glk.
alpha-D-Glucose 6-phosphate <=> alpha-D-Glucose. Protein N(pi)-phospho-L-histidine + D-Glucose <=> Protein histidine + alpha-D-Glucose 6-phosphate (R02738, EC 2.7.1.199). Catalysed by sugar PTS system EIIA component: J9260_11240.
CTP <=> CMP. CTP + H2O <=> CMP + Diphosphate (R00515, EC 3.6.1.9, 3.6.1.-). Catalysed by nucleoside triphosphate diphosphatase: mazG; nucleoside triphosphate pyrophosphatase: maf (J9260_08390).
CMP <=> Cytidine. CMP + H2O <=> Cytidine + Orthophosphate (R00511, EC 3.1.3.5). Catalysed by 5'-nucleotidase: J9260_13500; 5'/3'-nucleotidase: surE.
Cytidine <=> Cytosine. Cytidine + Orthophosphate <=> Cytosine + alpha-D-Ribose 1-phosphate (R02296, EC 2.4.2.2). Catalysed by purine/pyrimidine-nucleoside phosphorylase: J9260_08360.
CDP <=> CMP. ATP + CMP <=> ADP + CDP (R00512, EC 2.7.4.25). Catalysed by CMP/dCMP kinase: J9260_08070.
dCTP <=> dUTP. dCTP + H2O <=> dUTP + Ammonia (R02325, EC 3.5.4.13). Catalysed by dCTP deaminase: J9260_07425.
dUDP <=> dUMP. ATP + dUMP <=> ADP + dUDP (R02098, EC 2.7.4.9). Catalysed by dTMP kinase: J9260_07980.
dUTP <=> UTP. UTP + Formate <=> dUTP + CO2 + H2O (R11635, EC 1.1.98.6). Catalysed by ribonucleoside-triphosphate reductase (formate): J9260_06335.
CTP <=> dCTP. CTP + Formate <=> dCTP + CO2 + H2O (R11636, EC 1.1.98.6). Catalysed by ribonucleoside-triphosphate reductase (formate): J9260_06335.
L-Serine <=> 5,10-Methylenetetrahydromethanopterin. L-Serine + 5,6,7,8-Tetrahydromethanopterin <=> 5,10-Methylenetetrahydromethanopterin + Glycine + H2O (R09099, EC 2.1.2.1). Catalysed by glycine hydroxymethyltransferase: J9260_08635.
D-Glycerate <=> 2-Hydroxy-3-oxopropanoate. D-Glycerate + NAD+ <=> 2-Hydroxy-3-oxopropanoate + NADH + H+ (R01745, EC 1.1.1.60). Catalysed by 2-hydroxy-3-oxopropionate reductase: J9260_08165.
D-Glycerate <=> 2-Hydroxy-3-oxopropanoate. D-Glycerate + NADP+ <=> 2-Hydroxy-3-oxopropanoate + NADPH + H+ (R01747, EC 1.1.1.60). Catalysed by 2-hydroxy-3-oxopropionate reductase: J9260_08165.
Chitin <=> N-Acetyl-D-glucosamine. Chitin + H2O <=> N-Acetyl-D-glucosamine + Chitin (R01206, EC 3.2.1.14). Catalysed by chitinase: J9260_12000.
N-Acetyl-D-glucosamine <=> N-Acetyl-alpha-D-glucosamine 1-phosphate. N-Acetyl-D-glucosamine + ATP <=> N-Acetyl-alpha-D-glucosamine 1-phosphate + ADP (R08968, EC 2.7.1.162, 2.7.1.-). Catalysed by N-acetylmuramate 1-kinase: J9260_01850.
Chitin <=> Chitobiose. Chitin + H2O <=> Chitobiose + Chitin (R02334, EC 3.2.1.14). Catalysed by chitinase: J9260_12000.
Chitobiose <=> N-Acetyl-D-glucosamine. Chitobiose + H2O <=> 2 N-Acetyl-D-glucosamine (R00022, EC 3.2.1.52). Catalysed by beta-N-acetylhexosaminidase: nagZ (J9260_09670).
Uroporphyrinogen I <=> Coproporphyrinogen I. Uroporphyrinogen I <=> Coproporphyrinogen I + 4 CO2 (R04972, EC 4.1.1.37). Catalysed by uroporphyrinogen decarboxylase: hemE.
L-Proline <=> Hydroxyproline. L-Proline + 2-Oxoglutarate + Oxygen <=> Hydroxyproline + Succinate + CO2 (R01252, EC 1.14.11.2). Catalysed by prolyl 4-hydroxylase: J9260_02160, J9260_15310, J9260_15315.
Hydroxyproline <=> L-1-Pyrroline-3-hydroxy-5-carboxylate. Hydroxyproline + NAD+ <=> L-1-Pyrroline-3-hydroxy-5-carboxylate + NADH + H+ (R03291, EC 1.5.1.2). Catalysed by pyrroline-5-carboxylate reductase: J9260_01895.
Hydroxyproline <=> L-1-Pyrroline-3-hydroxy-5-carboxylate. Hydroxyproline + NADP+ <=> L-1-Pyrroline-3-hydroxy-5-carboxylate + NADPH + H+ (R03293, EC 1.5.1.2). Catalysed by pyrroline-5-carboxylate reductase: J9260_01895.
alpha-D-Ribose 1-phosphate <=> D-Ribose 5-phosphate (R01057, EC 5.4.2.2). Catalysed by phosphoglucomutase: J9260_06865.
UMP <=> UTP. UTP + H2O <=> UMP + Diphosphate (R00662, EC 3.6.1.9, 3.6.1.-). Catalysed by nucleoside triphosphate diphosphatase: mazG; nucleoside triphosphate pyrophosphatase: maf.
UMP <=> Uridine. UMP + H2O <=> Uridine + Orthophosphate (R00963, EC 3.1.3.5). Catalysed by 5'-nucleotidase: J9260_13500; 5'/3'-nucleotidase: surE.
UMP <=> Uracil. UMP + Diphosphate <=> Uracil + 5-Phospho-alpha-D-ribose 1-diphosphate (R00966, EC 2.4.2.9). Catalysed by pyrimidine operon attenuation protein / uracil phosphoribosyltransferase: pyrR (J9260_00360).
Riboflavin <=> FMN. FMN + H2O <=> Riboflavin + Orthophosphate (R00548, EC 3.1.3.102). Catalysed by FMN hydrolase / 5-amino-6-(5-phospho-D-ribitylamino)uracil phosphatase: J9260_14450.
Thiamin diphosphate <=> Thiamin monophosphate. Thiamin diphosphate + H2O <=> Thiamin monophosphate + Orthophosphate (R00615, EC 3.6.1.-). Catalysed by ribosome biogenesis GTPase / thiamine phosphate phosphatase: rsgA.
Thiamin diphosphate <=> Thiamin triphosphate. Thiamin diphosphate + ADP <=> Thiamin triphosphate + AMP (R11319, EC 2.7.4.3). Catalysed by adenylate kinase: adk.
Inositol 1-phosphate <=> myo-Inositol. Inositol 1-phosphate + H2O <=> myo-Inositol + Orthophosphate (R01185, EC 3.1.3.25). Catalysed by myo-inositol-1(or 4)-monophosphatase: J9260_02870, J9260_17735.
Menaquinone <=> Menaquinol. Menaquinone + H+ + NADH <=> Menaquinol + NAD+ (R02964, EC 1.6.5.2). Catalysed by NAD(P)H dehydrogenase (quinone): J9260_17330; NAD(P)H dehydrogenase (quinone): wrbA (J9260_05330).
2-Polyprenyl-6-methoxyphenol <=> 2-Polyprenyl-6-methoxy-1,4-benzoquinone. 2-Polyprenyl-6-methoxyphenol + Oxygen <=> 2-Polyprenyl-6-methoxy-1,4-benzoquinone + H2O (R08773, EC 1.14.13.-). Catalysed by 2-octaprenyl-6-methoxyphenol hydroxylase: ubiH.
2-Polyprenyl-6-methoxy-1,4-benzoquinone <=> 2-Polyprenyl-3-methyl-6-methoxy-1,4-benzoquinone. 2-Polyprenyl-6-methoxy-1,4-benzoquinone + S-Adenosyl-L-methionine <=> 2-Polyprenyl-3-methyl-6-methoxy-1,4-benzoquinone + S-Adenosyl-L-homocysteine (R08774). Catalysed by demethylmenaquinone methyltransferase / 2-methoxy-6-polyprenyl-1,4-benzoquinol methylase: ubiE.
2-Polyprenyl-3-methyl-6-methoxy-1,4-benzoquinone <=> 2-Polyprenyl-3-methyl-5-hydroxy-6-methoxy-1,4-benzoquinone. 2-Polyprenyl-3-methyl-6-methoxy-1,4-benzoquinone + Reduced acceptor + Oxygen <=> 2-Polyprenyl-3-methyl-5-hydroxy-6-methoxy-1,4-benzoquinone + Acceptor + H2O (R08775, EC 1.14.13.-). Catalysed by 3-demethoxyubiquinol 3-hydroxylase: coq7.
Links Ubiquinol and Ubiquinone. 2 Ubiquinol + Oxygen + 4 H+ <=> 2 Ubiquinone + 2 H2O + 4 H+ (R11325, EC 7.1.1.7). Catalysed by cytochrome bd ubiquinol oxidase subunit I: J9260_05210; cytochrome bd ubiquinol oxidase subunit II: cydB (J9260_05215).
meso-2,6-Diaminoheptanedioate <=> UDP-N-acetylmuramoyl-L-alanyl-gamma-D-glutamyl-meso-2,6-diaminopimelate. ATP + UDP-N-acetylmuramoyl-L-alanyl-D-glutamate + meso-2,6-Diaminoheptanedioate <=> ADP + Orthophosphate + UDP-N-acetylmuramoyl-L-alanyl-gamma-D-glutamyl-meso-2,6-diaminopimelate (R02788, EC 6.3.2.13). Catalysed by UDP-N-acetylmuramoyl-L-alanyl-D-glutamate--2,6-diaminopimelate ligase: J9260_02440.
UDP-N-acetylmuramoyl-L-alanyl-gamma-D-glutamyl-meso-2,6-diaminopimelate <=> UDP-N-acetylmuramoyl-L-alanyl-D-glutamyl-6-carboxy-L-lysyl-D-alanyl-D-alanine. ATP + UDP-N-acetylmuramoyl-L-alanyl-gamma-D-glutamyl-meso-2,6-diaminopimelate + D-Alanyl-D-alanine <=> ADP + Orthophosphate + UDP-N-acetylmuramoyl-L-alanyl-D-glutamyl-6-carboxy-L-lysyl-D-alanyl-D-alanine (R04617, EC 6.3.2.10). Catalysed by UDP-N-acetylmuramoyl-tripeptide--D-alanyl-D-alanine ligase: J9260_02445.
UDP-N-acetylmuramoyl-L-alanyl-D-glutamyl-6-carboxy-L-lysyl-D-alanyl-D-alanine <=> Undecaprenyl-diphospho-N-acetylmuramoyl-L-alanyl-D-glutamyl-meso-2,6-diaminopimeloyl-D-alanyl-D-alanine. UDP-N-acetylmuramoyl-L-alanyl-D-glutamyl-6-carboxy-L-lysyl-D-alanyl-D-alanine + di-trans,poly-cis-Undecaprenyl phosphate <=> UMP + Undecaprenyl-diphospho-N-acetylmuramoyl-L-alanyl-D-glutamyl-meso-2,6-diaminopimeloyl-D-alanyl-D-alanine (R05630, EC 2.7.8.13). Catalysed by phospho-N-acetylmuramoyl-pentapeptide-transferase: J9260_02450.
Undecaprenyl-diphospho-N-acetylmuramoyl-L-alanyl-D-glutamyl-meso-2,6-diaminopimeloyl-D-alanyl-D-alanine <=> Undecaprenyl-diphospho-N-acetylmuramoyl-(N-acetylglucosamine)-L-alanyl-D-glutamyl-meso-2,6-diaminopimeloyl-D-alanyl-D-alanine. Undecaprenyl-diphospho-N-acetylmuramoyl-L-alanyl-D-glutamyl-meso-2,6-diaminopimeloyl-D-alanyl-D-alanine + UDP-N-acetyl-alpha-D-glucosamine <=> Undecaprenyl-diphospho-N-acetylmuramoyl-(N-acetylglucosamine)-L-alanyl-D-glutamyl-meso-2,6-diaminopimeloyl-D-alanyl-D-alanine + UDP (R05032, EC 2.4.1.227). Catalysed by UDP-N-acetylglucosamine--N-acetylmuramyl-(pentapeptide) pyrophosphoryl-undecaprenol N-acetylglucosamine transferase: murG (J9260_02465).
UDP-glucose <=> D-Glucose 1-phosphate. UDP-glucose + H2O <=> UMP + D-Glucose 1-phosphate (R00287, EC 3.6.1.9). Catalysed by nucleoside triphosphate diphosphatase: mazG.
Cellulose <=> Cellodextrin. Cellulose + H2O <=> Cellulose + Cellodextrin (R11307, EC 3.2.1.4). Catalysed by endoglucanase: J9260_06545, J9260_09070.
Cellodextrin <=> Cellobiose (R11308, EC 3.2.1.4). Catalysed by endoglucanase: J9260_06545, J9260_09070.
Nicotinate D-ribonucleotide <=> Deamino-NAD+. Deamino-NAD+ + H2O <=> AMP + Nicotinate D-ribonucleotide (R03004, EC 3.6.1.9). Catalysed by nucleoside triphosphate diphosphatase: mazG.
Nicotinate D-ribonucleotide <=> Nicotinate D-ribonucleoside. Nicotinate D-ribonucleotide + H2O <=> Nicotinate D-ribonucleoside + Orthophosphate (R03346, EC 3.1.3.5). Catalysed by 5'-nucleotidase: J9260_13500; 5'/3'-nucleotidase: surE.
NAD+ <=> NADP+. ATP + NAD+ <=> ADP + NADP+ (R00104, EC 2.7.1.23). Catalysed by NAD+ kinase: J9260_09515.
NAD+ <=> Nicotinamide. NAD+ + Histone N6-acetyl-L-lysine + H2O <=> Nicotinamide + Histone-L-lysine + O-Acetyl-ADP-ribose + H+ (R10633, EC 2.3.1.286). Catalysed by NAD-dependent protein deacetylase/lipoamidase: cobB (J9260_00815).
NAD+ <=> Nicotinamide. NAD+ + Protein N6-acetyl-L-lysine + H2O <=> Nicotinamide + Protein lysine + O-Acetyl-ADP-ribose + H+ (R10634, EC 2.3.1.286). Catalysed by NAD-dependent protein deacetylase/lipoamidase: cobB.
